# Cardiolipin Biosynthesis CL(13:0/i-16:0/i-17:0/18:2(9Z,11Z)) (SMP0198168)

Organism: Homo sapiens
Category: Metabolite Pathway / Metabolic

## Description
Cardiolipin (CL) is an important component of the inner mitochondrial membrane where it constitutes about 20% of the total lipid composition. It is essential for the optimal function of numerous enzymes that are involved in mitochondrial energy metabolism (Wikipedia). Cardiolipin biosynthesis occurs mainly in the mitochondria, but there also exists an alternative synthesis route for CDP-diacylglycerol that takes place in the endoplasmic reticulum. This second route may supplement this pathway. All membrane-localized enzymes are coloured dark green in the image. First, dihydroxyacetone phosphate (or glycerone phosphate) from glycolysis is used by the cytosolic enzyme glycerol-3-phosphate dehydrogenase [NAD(+)] to synthesize sn-glycerol 3-phosphate. Second, the mitochondrial outer membrane enzyme glycerol-3-phosphate acyltransferase esterifies an acyl-group to the sn-1 position of sn-glycerol 3-phosphate to form 1-acyl-sn-glycerol 3-phosphate (lysophosphatidic acid or LPA). Third, the enzyme 1-acyl-sn-glycerol-3-phosphate acyltransferase converts LPA into phosphatidic acid (PA or 1,2-diacyl-sn-glycerol 3-phosphate) by esterifying an acyl-group to the sn-2 position of the glycerol backbone. PA is then transferred to the inner mitochondrial membrane to continue cardiolipin synthesis. Fourth, magnesium-dependent phosphatidate cytidylyltransferase catalyzes the conversion of PA into CDP-diacylglycerol. Fifth, CDP-diacylglycerol--glycerol-3-phosphate 3-phosphatidyltransferase synthesizes phosphatidylglycerophosphate (PGP). Sixth, phosphatidylglycerophosphatase and protein-tyrosine phosphatase dephosphorylates PGP to form phosphatidylglycerol (PG). Last, cardiolipin synthase catalyzes the synthesis of cardiolipin by transferring a phosphatidyl group from a second CDP-diacylglycerol to PG. It requires a divalent metal cation cofactor.

## Proteins
Glycerol-3-phosphate dehydrogenase [NAD(+)], cytoplasmic (GPD1, P21695); 1-Acyl-sn-glycerol-3-phosphate acyltransferase epsilon (AGPAT5, Q9NUQ2); Phosphatidate cytidylyltransferase 2 (CDS2, O95674); CDP-diacylglycerol--glycerol-3-phosphate 3-phosphatidyltransferase, mitochondrial (PGS1, Q32NB8); Phosphatidylglycerophosphatase and protein-tyrosine phosphatase 1 (PTPMT1, Q8WUK0); Cardiolipin synthase (CRLS1, Q9UJA2); Glycerol-3-phosphate acyltransferase

## Genes in the diagram
GPAM

## Metabolites
CDP-DG(i-17:0/18:2(9Z,11Z)); Coenzyme A; Cytidine monophosphate; Cytidine triphosphate; Dihydroxyacetone phosphate; Glycerol 3-phosphate; Hydrogen Ion; Isohexadecanoyl-CoA; NAD; NADH; PG(16:0/16:0); Phosphate; Pyrophosphate; Tridecanoyl-CoA; Water

## Reactions among these elements
1. Dihydroxyacetone phosphate + NADH => Glycerol 3-phosphate + NAD; catalysed by Glycerol-3-phosphate dehydrogenase [NAD(+)], cytoplasmic (GPD1)

## References
PMID 16678169, PMID 21173190, PMID 22409430, PMID 16460752, PMID 24549054, PMID 7772607, PMID 14702039, PMID 17974005